Galactose metabolism in Homo sapiens
Subsystem of blankName (saracardoso/Metabolic_Models), a genome-scale metabolic model of Homo sapiens. It holds 21 reactions and 29 genes.

1. MAR04130, EC 2.7.1.6
   ATP + galactose -> ADP + alpha-D-galactose-1-phosphate + H+  (cytosol)
   Genes: GALK1 or GALK2
   MetaNetX MNXR99985

2. MAR08767, EC 2.7.7.12
   alpha-D-galactose-1-phosphate + H+ + UTP -> PPi + UDP-galactose  (cytosol)
   Genes: GALT
   KEGG R00502; MetaNetX MNXR100027

3. MAR04128, EC 5.1.3.2
   UDP-galactose -> UDP-glucose  (cytosol)
   Genes: GALE
   Evidence: PMID 191453, 845161
   KEGG R00291; MetaNetX MNXR105057 Closed in the default model.

4. MAR04132, EC 2.7.7.12
   galactose-1-phosphate + UDP-glucose -> glucose-1-phosphate + UDP-galactose  (cytosol)
   Genes: GALT
   Evidence: PMID 10993714
   KEGG R00955; MetaNetX MNXR105090 Closed in the default model.

5. MAR03944, EC 2.7.7.9
   glucose-1-phosphate + H+ + UTP -> PPi + UDP-glucose  (cytosol)
   Genes: UGP2
   Evidence: PMID 223665, 4433565, 4436332, 6318818, 6320876, 8612650
   KEGG R00289; MetaNetX MNXR100022

6. MAR04131, EC 2.7.7.12
   glucose-1-phosphate + UDP-galactose -> alpha-D-galactose-1-phosphate + UDP-glucose  (cytosol)
   Genes: GALT
   KEGG R00955; MetaNetX MNXR105090 Closed in the default model.

7. MAR04303, EC 3.2.1.10, 3.2.1.20, 3.2.1.48
   H2O + sucrose -> fructose + glucose  (extracellular)
   Genes: SI or GAA or GANC or MGAM
   Evidence: PMID 12055199
   KEGG R00801; MetaNetX MNXR104638

8. MAR04832, EC 3.2.1.23
   3-keto-beta-D-galactose + glucose -> 3-ketolactose + H2O  (extracellular)
   Genes: LCT and GLB1L and GLB1 and TMPPE
   Evidence: PMID 3109378
   KEGG R04783; MetaNetX MNXR105374, MNXR109113 Closed in the default model.

9. MAR04831, EC 1.1.99.13
   lactose + NAD+ <-> 3-ketolactose + H+ + NADH  (extracellular)
   KEGG R01680; MetaNetX MNXR107115

10. MAR04414, EC 2.7.1.6
   ATP + galactose -> ADP + galactose-1-phosphate + H+  (cytosol)
   Genes: GALK1 or GALK2 or FAM227B
   Evidence: PMID 8908517
   KEGG R01092; MetaNetX MNXR99985 Closed in the default model.

11. MAR04415, EC 3.2.1.23, 3.2.1.108
   H2O + lactose -> galactose + glucose  (extracellular)
   Genes: LCT and GLB1L and GLB1 and TMPPE
   Evidence: PMID 6786877
   KEGG R01100; MetaNetX MNXR101000 Closed in the default model.

12. MAR04416, EC 3.2.1.22, 3.2.1.23
   galactosylglycerol + H2O -> galactose + glycerol  (extracellular)
   Genes: GLA or GLB1 or RPL36A
   Evidence: PMID 3569296
   KEGG R01104; MetaNetX MNXR100115 Closed in the default model.

13. MAR07674, EC 2.4.1.22
   glucose + UDP-galactose -> H+ + lactose + UDP  (Golgi apparatus)
   Genes: B4GALT1 or B4GALT2 or LALBA
   KEGG R00503; MetaNetX MNXR105080 Closed in the default model.

14. MAR08761, EC 2.7.1.3
   ATP + D-tagatose -> ADP + D-tagatose-6-phosphate + H+  (cytosol)
   Genes: KHK
   KEGG R02927; MetaNetX MNXR100938 Closed in the default model.

15. MAR04775, EC 2.7.1.11
   D-tagatose-6-phosphate + ITP -> H+ + IDP + tagatose-1,6-bisphosphate  (cytosol)
   Genes: PFKP or PFKL or PFKM
   Evidence: PMID 131802, 1810251
   KEGG R03239; MetaNetX MNXR105356, MNXR108041 Closed in the default model.

16. MAR04774, EC 2.7.1.11
   CDP + H+ + tagatose-1,6-bisphosphate -> CTP + D-tagatose-6-phosphate  (cytosol)
   Genes: PFKP or PFKL or PFKM
   Evidence: PMID 131802, 1810251, 193556, 2987258, 6091737
   KEGG R03237; MetaNetX MNXR105355, MNXR108039 Closed in the default model.

17. MAR08762, EC 4.1.2.13
   D-tagatose-6-phosphate -> DHAP + glyceraldehyde  (cytosol)
   Genes: ALDOC or ALDOB or ALDOA or LOC112694756
   MetaNetX MNXR99466 Closed in the default model.

18. MAR08764, EC 3.2.1.108
   H2O + lactose -> galactose + glucose  (lysosome)
   Genes: LCT
   KEGG R06114; MetaNetX MNXR101000 Closed in the default model.

19. MAR08766, EC 1.1.1.21
   galactose + H+ + NADPH <-> galactitol + NADP+  (cytosol)
   Genes: AKR1B1 or AKR1B10
   KEGG R01095; MetaNetX MNXR100012

20. Ketohexokinase (D-Tagatose), EC 2.7.1.3
   ATP + D-tagatose -> ADP + H+ + D-Tagatose 1-Phosphate  (cytosol)
   Genes: KHK
   Evidence: PMID 2996495, 6284103, 6298387
   MetaNetX MNXR100938 Closed in the default model.

21. D-Tagatose 1-Phosphate D-Glyceraldehyde-3-Phosphate-Lyase, EC 4.1.2.13
   D-Tagatose 1-Phosphate -> DHAP + glyceraldehyde  (cytosol)
   Genes: ALDOB
   Evidence: PMID 2996495, 6284103, 6298387
   MetaNetX MNXR99463 Closed in the default model.